Transport, biofluid in Homo sapiens (part 32 of 78)
Subsystem of Male whole body metabolic reconstruction, Harvetta. (Digital-Metabolic-Twin-Centre/gpuGEM), a genome-scale metabolic model of Homo sapiens. It holds 19248 reactions and 3 genes.

7495. Exchange of Ganglioside Gm1 (from[e] tocerebrospinal fluid) (Brain_EX_gm1_hs(e)_[csf])
   Ganglioside Gm1 [extracellular space] <=> Ganglioside Gm1 [csf]

7496. Export ofgm1_hs[csf] from CSF to blood via lyymph (BBB_GM1_HS[CSF]exp)
   Ganglioside Gm1 [csf] => Ganglioside Gm1 [bc]

7497. Exchange of Ganglioside Gm1 (from[e] toblood) (Spleen_EX_gm1_hs(e)_[bc])
   Ganglioside Gm1 [extracellular space] <=> Ganglioside Gm1 [bc]

7498. Scord_EX_gm1_hs(e)_[csf]
   Ganglioside Gm1 [extracellular space] <=> Ganglioside Gm1 [csf]

7499. EX_ca24g(e) (from[e] toblood) (Liver_EX_ca24g(e)_[bc])
   "Cholic acid-24glucuronide, CA-24G" [extracellular space] <=> "Cholic acid-24glucuronide, CA-24G" [bc]

7500. EX_ca24g(e) (frombloodto[e] (Kidney_EX_ca24g(e)_[bc])
   "Cholic acid-24glucuronide, CA-24G" [bc] => "Cholic acid-24glucuronide, CA-24G" [extracellular space]

7501. EX_ca24g(e) (from[e] toblood) (Kidney_EX_ca24g(e)_[u])
   "Cholic acid-24glucuronide, CA-24G" [extracellular space] => "Cholic acid-24glucuronide, CA-24G" [compartment u]

7502. CA24GScCA24GSrCA24GteCA24Gtr (BBB) (BBB_CA24G[CSF]upt)
   "Cholic acid-24glucuronide, CA-24G" [bc] => "Cholic acid-24glucuronide, CA-24G" [csf]

7503. EX_ca24g(e) (from[e] tocerebrospinal fluid) (Brain_EX_ca24g(e)_[csf])
   "Cholic acid-24glucuronide, CA-24G" [extracellular space] <=> "Cholic acid-24glucuronide, CA-24G" [csf]

7504. CA24GScCA24GSrCA24GteCA24Gtr (BBB) (BBB_CA24G[CSF]exp)
   "Cholic acid-24glucuronide, CA-24G" [csf] => "Cholic acid-24glucuronide, CA-24G" [bc]

7505. EX_cdca24g(e) (from[e] toblood) (Liver_EX_cdca24g(e)_[bc])
   "Chenodeoxycholic acid-24glucuronide, CDCA-24G" [extracellular space] <=> "Chenodeoxycholic acid-24glucuronide, CDCA-24G" [bc]

7506. EX_cdca24g(e) (frombloodto[e] (Kidney_EX_cdca24g(e)_[bc])
   "Chenodeoxycholic acid-24glucuronide, CDCA-24G" [bc] => "Chenodeoxycholic acid-24glucuronide, CDCA-24G" [extracellular space]

7507. EX_cdca24g(e) (from[e] toblood) (Kidney_EX_cdca24g(e)_[u])
   "Chenodeoxycholic acid-24glucuronide, CDCA-24G" [extracellular space] => "Chenodeoxycholic acid-24glucuronide, CDCA-24G" [compartment u]

7508. CDCA24GScCDCA24GSrCDCA24GteCDCA24Gtr (BBB) (BBB_CDCA24G[CSF]upt)
   "Chenodeoxycholic acid-24glucuronide, CDCA-24G" [bc] => "Chenodeoxycholic acid-24glucuronide, CDCA-24G" [csf]

7509. Brain_EX_cdca24g(e)_[csf]
   "Chenodeoxycholic acid-24glucuronide, CDCA-24G" [extracellular space] <=> "Chenodeoxycholic acid-24glucuronide, CDCA-24G" [csf]

7510. CDCA24GScCDCA24GSrCDCA24GteCDCA24Gtr (BBB) (BBB_CDCA24G[CSF]exp)
   "Chenodeoxycholic acid-24glucuronide, CDCA-24G" [csf] => "Chenodeoxycholic acid-24glucuronide, CDCA-24G" [bc]

7511. EX_cdca3g(e) (from[e] toblood) (Liver_EX_cdca3g(e)_[bc])
   "Chenodeoxycholic acid-3glucuronide, CDCA-3G" [extracellular space] <=> "Chenodeoxycholic acid-3glucuronide, CDCA-3G" [bc]

7512. EX_cdca3g(e) (frombloodto[e] (Kidney_EX_cdca3g(e)_[bc])
   "Chenodeoxycholic acid-3glucuronide, CDCA-3G" [bc] => "Chenodeoxycholic acid-3glucuronide, CDCA-3G" [extracellular space]

7513. EX_cdca3g(e) (from[e] toblood) (Kidney_EX_cdca3g(e)_[u])
   "Chenodeoxycholic acid-3glucuronide, CDCA-3G" [extracellular space] => "Chenodeoxycholic acid-3glucuronide, CDCA-3G" [compartment u]

7514. CDCA3GScCDCA3GSrCDCA3GteCDCA3Gtr (BBB) (BBB_CDCA3G[CSF]upt)
   "Chenodeoxycholic acid-3glucuronide, CDCA-3G" [bc] => "Chenodeoxycholic acid-3glucuronide, CDCA-3G" [csf]

7515. Brain_EX_cdca3g(e)_[csf]
   "Chenodeoxycholic acid-3glucuronide, CDCA-3G" [extracellular space] <=> "Chenodeoxycholic acid-3glucuronide, CDCA-3G" [csf]

7516. CDCA3GScCDCA3GSrCDCA3GteCDCA3Gtr (BBB) (BBB_CDCA3G[CSF]exp)
   "Chenodeoxycholic acid-3glucuronide, CDCA-3G" [csf] => "Chenodeoxycholic acid-3glucuronide, CDCA-3G" [bc]

7517. EX_dca24g(e) (from[e] toblood) (Liver_EX_dca24g(e)_[bc])
   "Deoxycholic acid-24glucuronide, CDA-24G" [extracellular space] <=> "Deoxycholic acid-24glucuronide, CDA-24G" [bc]

7518. EX_dca24g(e) (frombloodto[e] (Kidney_EX_dca24g(e)_[bc])
   "Deoxycholic acid-24glucuronide, CDA-24G" [bc] => "Deoxycholic acid-24glucuronide, CDA-24G" [extracellular space]

7519. EX_dca24g(e) (from[e] toblood) (Kidney_EX_dca24g(e)_[u])
   "Deoxycholic acid-24glucuronide, CDA-24G" [extracellular space] => "Deoxycholic acid-24glucuronide, CDA-24G" [compartment u]

7520. DCA24GScDCA24GSrDCA24GteDCA24Gtr (BBB) (BBB_DCA24G[CSF]upt)
   "Deoxycholic acid-24glucuronide, CDA-24G" [bc] => "Deoxycholic acid-24glucuronide, CDA-24G" [csf]

7521. Brain_EX_dca24g(e)_[csf]
   "Deoxycholic acid-24glucuronide, CDA-24G" [extracellular space] <=> "Deoxycholic acid-24glucuronide, CDA-24G" [csf]

7522. DCA24GScDCA24GSrDCA24GteDCA24Gtr (BBB) (BBB_DCA24G[CSF]exp)
   "Deoxycholic acid-24glucuronide, CDA-24G" [csf] => "Deoxycholic acid-24glucuronide, CDA-24G" [bc]

7523. EX_dca3g(e) (from[e] toblood) (Liver_EX_dca3g(e)_[bc])
   Deoxycholic acid 3-glucuronide [extracellular space] <=> Deoxycholic acid 3-glucuronide [bc]

7524. EX_dca3g(e) (frombloodto[e] (Kidney_EX_dca3g(e)_[bc])
   Deoxycholic acid 3-glucuronide [bc] => Deoxycholic acid 3-glucuronide [extracellular space]

7525. EX_dca3g(e) (from[e] toblood) (Kidney_EX_dca3g(e)_[u])
   Deoxycholic acid 3-glucuronide [extracellular space] => Deoxycholic acid 3-glucuronide [compartment u]

7526. DCA3GScDCA3GSrDCA3GteDCA3Gtr (BBB) (BBB_DCA3G[CSF]upt)
   Deoxycholic acid 3-glucuronide [bc] => Deoxycholic acid 3-glucuronide [csf]

7527. Brain_EX_dca3g(e)_[csf]
   Deoxycholic acid 3-glucuronide [extracellular space] <=> Deoxycholic acid 3-glucuronide [csf]

7528. DCA3GScDCA3GSrDCA3GteDCA3Gtr (BBB) (BBB_DCA3G[CSF]exp)
   Deoxycholic acid 3-glucuronide [csf] => Deoxycholic acid 3-glucuronide [bc]

7529. EX_hca24g(e) (from[e] toblood) (Liver_EX_hca24g(e)_[bc])
   "Hyocholic acid-24glucuronide, HCA-24G" [extracellular space] <=> "Hyocholic acid-24glucuronide, HCA-24G" [bc]

7530. EX_hca24g(e) (frombloodto[e] (Kidney_EX_hca24g(e)_[bc])
   "Hyocholic acid-24glucuronide, HCA-24G" [bc] => "Hyocholic acid-24glucuronide, HCA-24G" [extracellular space]

7531. EX_hca24g(e) (from[e] toblood) (Kidney_EX_hca24g(e)_[u])
   "Hyocholic acid-24glucuronide, HCA-24G" [extracellular space] => "Hyocholic acid-24glucuronide, HCA-24G" [compartment u]

7532. HCA24GScHCA24GSrHCA24GteHCA24Gtr (BBB) (BBB_HCA24G[CSF]upt)
   "Hyocholic acid-24glucuronide, HCA-24G" [bc] => "Hyocholic acid-24glucuronide, HCA-24G" [csf]

7533. Brain_EX_hca24g(e)_[csf]
   "Hyocholic acid-24glucuronide, HCA-24G" [extracellular space] <=> "Hyocholic acid-24glucuronide, HCA-24G" [csf]

7534. HCA24GScHCA24GSrHCA24GteHCA24Gtr (BBB) (BBB_HCA24G[CSF]exp)
   "Hyocholic acid-24glucuronide, HCA-24G" [csf] => "Hyocholic acid-24glucuronide, HCA-24G" [bc]

7535. EX_hca6g(e) (from[e] toblood) (Liver_EX_hca6g(e)_[bc])
   "Hyocholic acid-6glucuronide, HCA-6G" [extracellular space] <=> "Hyocholic acid-6glucuronide, HCA-6G" [bc]

7536. EX_hca6g(e) (frombloodto[e] (Kidney_EX_hca6g(e)_[bc])
   "Hyocholic acid-6glucuronide, HCA-6G" [bc] => "Hyocholic acid-6glucuronide, HCA-6G" [extracellular space]

7537. EX_hca6g(e) (from[e] toblood) (Kidney_EX_hca6g(e)_[u])
   "Hyocholic acid-6glucuronide, HCA-6G" [extracellular space] => "Hyocholic acid-6glucuronide, HCA-6G" [compartment u]

7538. HCA6GScHCA6GSrHCA6GteHCA6Gtr (BBB) (BBB_HCA6G[CSF]upt)
   "Hyocholic acid-6glucuronide, HCA-6G" [bc] => "Hyocholic acid-6glucuronide, HCA-6G" [csf]

7539. Brain_EX_hca6g(e)_[csf]
   "Hyocholic acid-6glucuronide, HCA-6G" [extracellular space] <=> "Hyocholic acid-6glucuronide, HCA-6G" [csf]

7540. HCA6GScHCA6GSrHCA6GteHCA6Gtr (BBB) (BBB_HCA6G[CSF]exp)
   "Hyocholic acid-6glucuronide, HCA-6G" [csf] => "Hyocholic acid-6glucuronide, HCA-6G" [bc]

7541. EX_hyochol(e) (from[e] toblood) (Liver_EX_hyochol(e)_[bc])
   Hyocholic acid [extracellular space] <=> Hyocholic acid [bc]

7542. EX_hyochol(e) (frombloodto[e] (Colon_EX_hyochol(e)_[bc])
   Hyocholic acid [bc] => Hyocholic acid [extracellular space]

7543. EX_hyochol(e) (frombloodto[e] (Kidney_EX_hyochol(e)_[bc])
   Hyocholic acid [bc] => Hyocholic acid [extracellular space]

7544. Kidney_EX_hyochol(e)_[u]
   Hyocholic acid [extracellular space] => Hyocholic acid [compartment u]

7545. EX_hyochol(e) (from[e] toblood) (Spleen_EX_hyochol(e)_[bc])
   Hyocholic acid [extracellular space] <=> Hyocholic acid [bc]

7546. EX_hyochol(e) (from[e] toblood) (Muscle_EX_hyochol(e)_[bc])
   Hyocholic acid [extracellular space] <=> Hyocholic acid [bc]

7547. EX_hyochol(e) (from[e] toblood) (Thyroidgland_EX_hyochol(e)_[bc])
   Hyocholic acid [extracellular space] <=> Hyocholic acid [bc]

7548. EX_hyochol(e) (from[e] toblood) (Pthyroidgland_EX_hyochol(e)_[bc])
   Hyocholic acid [extracellular space] <=> Hyocholic acid [bc]

7549. EX_hyochol(e) (from[e] toblood) (Stomach_EX_hyochol(e)_[bc])
   Hyocholic acid [extracellular space] <=> Hyocholic acid [bc]

7550. EX_hyochol(e) (from[e] toblood) (Uterus_EX_hyochol(e)_[bc])
   Hyocholic acid [extracellular space] <=> Hyocholic acid [bc]

7551. EX_hyochol(e) (from[e] toblood) (Breast_EX_hyochol(e)_[bc])
   Hyocholic acid [extracellular space] <=> Hyocholic acid [bc]

7552. EX_hyochol(e) (from[e] toblood) (Cervix_EX_hyochol(e)_[bc])
   Hyocholic acid [extracellular space] <=> Hyocholic acid [bc]

7553. HYOCHOLabcHYOCHOLtHYOCHOLt2HYOCHOLtr (BBB) (BBB_HYOCHOL[CSF]upt)
   Hyocholic acid [bc] => Hyocholic acid [csf]

7554. EX_hyochol(e) (from[e] tocerebrospinal fluid) (Brain_EX_hyochol(e)_[csf])
   Hyocholic acid [extracellular space] <=> Hyocholic acid [csf]

7555. HYOCHOLabcHYOCHOLtHYOCHOLt2HYOCHOLtr (BBB) (BBB_HYOCHOL[CSF]exp)
   Hyocholic acid [csf] => Hyocholic acid [bc]

7556. EX_hyochol(e) (from[e] toblood) (Lung_EX_hyochol(e)_[bc])
   Hyocholic acid [extracellular space] <=> Hyocholic acid [bc]

7557. EX_hyochol(e) (from[e] toblood) (Heart_EX_hyochol(e)_[bc])
   Hyocholic acid [extracellular space] <=> Hyocholic acid [bc]

7558. EX_hyochol(e) (from[e] toblood) (Urinarybladder_EX_hyochol(e)_[bc])
   Hyocholic acid [extracellular space] <=> Hyocholic acid [bc]

7559. EX_hyochol(e) (from[e] toblood) (Ovary_EX_hyochol(e)_[bc])
   Hyocholic acid [extracellular space] <=> Hyocholic acid [bc]

7560. Pancreas_EX_hyochol(e)_[bc]
   Hyocholic acid [bc] => Hyocholic acid [extracellular space]

7561. EX_caproic[e] (from[e] toblood) (Liver_EX_caproic(e)_[bc])
   Caproate (6:0) [extracellular space] <=> Caproate (6:0) [bc]

7562. EX_caproic[e] (frombloodto[e] (Colon_EX_caproic(e)_[bc])
   Caproate (6:0) [bc] => Caproate (6:0) [extracellular space]

7563. EX_caproic[e] (frombloodto[e] (Pancreas_EX_caproic(e)_[bc])
   Caproate (6:0) [bc] => Caproate (6:0) [extracellular space]

7564. EX_caproic[e] (frombloodto[e] (Kidney_EX_caproic(e)_[bc])
   Caproate (6:0) [bc] => Caproate (6:0) [extracellular space]

7565. EX_caproic[e] (from[e] toblood) (Kidney_EX_caproic(e)_[u])
   Caproate (6:0) [extracellular space] => Caproate (6:0) [compartment u]

7566. EX_caproic[e] (from[e] toblood) (Spleen_EX_caproic(e)_[bc])
   Caproate (6:0) [extracellular space] <=> Caproate (6:0) [bc]

7567. Formation of Hexanoic Acid (BBB) (BBB_CAPROIC[CSF]upt)
   Caproate (6:0) [bc] => Caproate (6:0) [csf]

7568. EX_caproic[e] (from[e] tocerebrospinal fluid) (Brain_EX_caproic(e)_[csf])
   Caproate (6:0) [extracellular space] <=> Caproate (6:0) [csf]

7569. Formation of Hexanoic Acid (BBB) (BBB_CAPROIC[CSF]exp)
   Caproate (6:0) [csf] => Caproate (6:0) [bc]

7570. EX_caproic[e] (from[e] toblood) (Lung_EX_caproic(e)_[bc])
   Caproate (6:0) [extracellular space] <=> Caproate (6:0) [bc]

7571. EX_caproic[e] (from[e] toblood) (Muscle_EX_caproic(e)_[bc])
   Caproate (6:0) [extracellular space] <=> Caproate (6:0) [bc]

7572. EX_caproic[e] (from[e] toblood) (Skin_EX_caproic(e)_[bc])
   Caproate (6:0) [extracellular space] <=> Caproate (6:0) [bc]

7573. EX_caproic[e] (from[e] toblood) (Adipocytes_EX_caproic(e)_[bc])
   Caproate (6:0) [extracellular space] <=> Caproate (6:0) [bc]

7574. EX_caproic[e] (from[e] toblood) (Retina_EX_caproic(e)_[bc])
   Caproate (6:0) [extracellular space] <=> Caproate (6:0) [bc]

7575. EX_caproic[e] (from[e] toblood) (Heart_EX_caproic(e)_[bc])
   Caproate (6:0) [extracellular space] <=> Caproate (6:0) [bc]

7576. EX_caproic[e] (from[e] toblood) (Agland_EX_caproic(e)_[bc])
   Caproate (6:0) [extracellular space] <=> Caproate (6:0) [bc]

7577. EX_caproic[e] (from[e] toblood) (Urinarybladder_EX_caproic(e)_[bc])
   Caproate (6:0) [extracellular space] <=> Caproate (6:0) [bc]

7578. EX_caproic[e] (from[e] toblood) (Monocyte_EX_caproic(e)_[bc])
   Caproate (6:0) [extracellular space] <=> Caproate (6:0) [bc]

7579. EX_caproic[e] (from[e] toblood) (Platelet_EX_caproic(e)_[bc])
   Caproate (6:0) [extracellular space] <=> Caproate (6:0) [bc]

7580. EX_M01966[e] (from[e] toblood) (Liver_EX_M01966(e)_[bc])
   "Alpha-D-Glucose 1,6-bisphosphate" [extracellular space] <=> "Alpha-D-Glucose 1,6-bisphosphate" [bc]

7581. EX_M01966[e] (frombloodto[e] (Kidney_EX_M01966(e)_[bc])
   "Alpha-D-Glucose 1,6-bisphosphate" [bc] => "Alpha-D-Glucose 1,6-bisphosphate" [extracellular space]

7582. EX_M01966[e] (from[e] toblood) (Kidney_EX_M01966(e)_[u])
   "Alpha-D-Glucose 1,6-bisphosphate" [extracellular space] => "Alpha-D-Glucose 1,6-bisphosphate" [compartment u]

7583. Transport ofM01966[csf] into CSF across blood-brain-barrier (BBB_M01966[CSF]upt)
   "Alpha-D-Glucose 1,6-bisphosphate" [bc] => "Alpha-D-Glucose 1,6-bisphosphate" [csf]

7584. EX_M01966[e] (from[e] tocerebrospinal fluid) (Brain_EX_M01966(e)_[csf])
   "Alpha-D-Glucose 1,6-bisphosphate" [extracellular space] <=> "Alpha-D-Glucose 1,6-bisphosphate" [csf]

7585. BBB_M01966[CSF]exp
   "Alpha-D-Glucose 1,6-bisphosphate" [csf] => "Alpha-D-Glucose 1,6-bisphosphate" [bc]

7586. Exchange of 2-Methyl-3-Hydroxy-Valerate (Gall) (Gall_EX_2m3hvac[bdG]_[bd])
   2-Methyl-3-Hydroxy-Valerate [bdG] <=> 2-Methyl-3-Hydroxy-Valerate [bd]

7587. Exchange of 2-Methyl-3-Hydroxy-Valerate (BileDuct) (BileDuct_EX_2m3hvac[bd]_[luSI])
   2-Methyl-3-Hydroxy-Valerate [bd] => 2-Methyl-3-Hydroxy-Valerate [luSI] Closed in the default model.

7588. Exchange of 2-Methyl-3-Hydroxy-Valerate (SI) (SI_EX_2m3hvac[luSI]_[luLI])
   2-Methyl-3-Hydroxy-Valerate [luSI] => 2-Methyl-3-Hydroxy-Valerate [luLI]

7589. Exchange of 2-Methyl-3-Hydroxy-Valerate (LI) (LI_EX_2m3hvac[luLI]_[fe])
   2-Methyl-3-Hydroxy-Valerate [luLI] => 2-Methyl-3-Hydroxy-Valerate [fe]

7590. Exchange of 2-Oxobutanoate (Gall) (Gall_EX_2obut[bdG]_[bd])
   2-Ketobutyric acid [bdG] <=> 2-Ketobutyric acid [bd]

7591. Exchange of 2-Oxobutanoate (BileDuct) (BileDuct_EX_2obut[bd]_[luSI])
   2-Ketobutyric acid [bd] => 2-Ketobutyric acid [luSI] Closed in the default model.

7592. Exchange of 2-Oxobutanoate (SI) (SI_EX_2obut[luSI]_[luLI])
   2-Ketobutyric acid [luSI] => 2-Ketobutyric acid [luLI]

7593. Exchange of 2-Oxobutanoate (LI) (LI_EX_2obut[luLI]_[fe])
   2-Ketobutyric acid [luLI] => 2-Ketobutyric acid [fe]

7594. Exchange of 3-Methoxy-4-Hydroxymandelate (Gall) (Gall_EX_3mox4hoxm[bdG]_[bd])
   Vanillylmandelic acid [bdG] <=> Vanillylmandelic acid [bd]

7595. Exchange of 3-Methoxy-4-Hydroxymandelate (BileDuct) (BileDuct_EX_3mox4hoxm[bd]_[luSI])
   Vanillylmandelic acid [bd] => Vanillylmandelic acid [luSI] Closed in the default model.

7596. Exchange of 3-Methoxy-4-Hydroxymandelate (SI) (SI_EX_3mox4hoxm[luSI]_[luLI])
   Vanillylmandelic acid [luSI] => Vanillylmandelic acid [luLI]

7597. Exchange of 3-Methoxy-4-Hydroxymandelate (LI) (LI_EX_3mox4hoxm[luLI]_[fe])
   Vanillylmandelic acid [luLI] => Vanillylmandelic acid [fe]

7598. Exchange of (5Z, 9E, 14Z)- (8Xi, 11R, 12S)-11, 12-Epoxy-8-Hydroxyicosa-5, 9, 14-Trienoate (Gall) (Gall_EX_C04849[bdG]_[bd])
   "(5Z,9E,14Z)-(8xi,11R,12S)-11,12-epoxy-8-hydroxyicosa-5,9,14-trienoic Acid" [bdG] <=> "(5Z,9E,14Z)-(8xi,11R,12S)-11,12-epoxy-8-hydroxyicosa-5,9,14-trienoic Acid" [bd]

7599. Exchange of (5Z, 9E, 14Z)- (8Xi, 11R, 12S)-11, 12-Epoxy-8-Hydroxyicosa-5, 9, 14-Trienoate (BileDuct) (BileDuct_EX_C04849[bd]_[luSI])
   "(5Z,9E,14Z)-(8xi,11R,12S)-11,12-epoxy-8-hydroxyicosa-5,9,14-trienoic Acid" [bd] => "(5Z,9E,14Z)-(8xi,11R,12S)-11,12-epoxy-8-hydroxyicosa-5,9,14-trienoic Acid" [luSI] Closed in the default model.

7600. Exchange of (5Z, 9E, 14Z)- (8Xi, 11R, 12S)-11, 12-Epoxy-8-Hydroxyicosa-5, 9, 14-Trienoate (SI) (SI_EX_C04849[luSI]_[luLI])
   "(5Z,9E,14Z)-(8xi,11R,12S)-11,12-epoxy-8-hydroxyicosa-5,9,14-trienoic Acid" [luSI] => "(5Z,9E,14Z)-(8xi,11R,12S)-11,12-epoxy-8-hydroxyicosa-5,9,14-trienoic Acid" [luLI]

7601. Exchange of (5Z, 9E, 14Z)- (8Xi, 11R, 12S)-11, 12-Epoxy-8-Hydroxyicosa-5, 9, 14-Trienoate (LI) (LI_EX_C04849[luLI]_[fe])
   "(5Z,9E,14Z)-(8xi,11R,12S)-11,12-epoxy-8-hydroxyicosa-5,9,14-trienoic Acid" [luLI] => "(5Z,9E,14Z)-(8xi,11R,12S)-11,12-epoxy-8-hydroxyicosa-5,9,14-trienoic Acid" [fe]

7602. Exchange of Lipoxin A4 (Gall) (Gall_EX_C06314[bdG]_[bd])
   Lipoxin A4 [bdG] <=> Lipoxin A4 [bd]

7603. Exchange of Lipoxin A4 (BileDuct) (BileDuct_EX_C06314[bd]_[luSI])
   Lipoxin A4 [bd] => Lipoxin A4 [luSI] Closed in the default model.

7604. Exchange of Lipoxin A4 (SI) (SI_EX_C06314[luSI]_[luLI])
   Lipoxin A4 [luSI] => Lipoxin A4 [luLI]

7605. Exchange of Lipoxin A4 (LI) (LI_EX_C06314[luLI]_[fe])
   Lipoxin A4 [luLI] => Lipoxin A4 [fe]

7606. Exchange of 5Alpha-Androstane-3Alpha, 17Beta-Diol (Gall) (Gall_EX_CE2209[bdG]_[bd])
   Dihydroandrosterone [bdG] <=> Dihydroandrosterone [bd]

7607. Exchange of 5Alpha-Androstane-3Alpha, 17Beta-Diol (BileDuct) (BileDuct_EX_CE2209[bd]_[luSI])
   Dihydroandrosterone [bd] => Dihydroandrosterone [luSI] Closed in the default model.

7608. Exchange of 5Alpha-Androstane-3Alpha, 17Beta-Diol (SI) (SI_EX_CE2209[luSI]_[luLI])
   Dihydroandrosterone [luSI] => Dihydroandrosterone [luLI]

7609. Exchange of 5Alpha-Androstane-3Alpha, 17Beta-Diol (LI) (LI_EX_CE2209[luLI]_[fe])
   Dihydroandrosterone [luLI] => Dihydroandrosterone [fe]

7610. Exchange of Carbon Dioxide (Gall) (Gall_EX_co2[bdG]_[bd])
   CO2 [bdG] <=> CO2 [bd]

7611. EX_dolichol_L[e] (Gall) (Gall_EX_dolichol_L[bdG]_[bd])
   Dolichol-20 [bdG] <=> Dolichol-20 [bd]

7612. EX_dolichol_L[e] (BileDuct) (BileDuct_EX_dolichol_L[bd]_[luSI])
   Dolichol-20 [bd] => Dolichol-20 [luSI] Closed in the default model.

7613. EX_dolichol_L[e] (SI) (SI_EX_dolichol_L[luSI]_[luLI])
   Dolichol-20 [luSI] => Dolichol-20 [luLI]

7614. EX_dolichol_L[e] (LI) (LI_EX_dolichol_L[luLI]_[fe])
   Dolichol-20 [luLI] => Dolichol-20 [fe]

7615. Exchange of N-Formimidoyl-L-GlutamateExchange of Formate (Gall) (Gall_EX_for[bdG]_[bd])
   Formic acid [bdG] <=> Formic acid [bd]

7616. Exchange of N-Formimidoyl-L-GlutamateExchange of Formate (BileDuct) (BileDuct_EX_for[bd]_[luSI])
   Formic acid [bd] => Formic acid [luSI] Closed in the default model.

7617. Exchange of N-Formimidoyl-L-GlutamateExchange of Formate (SI) (SI_EX_for[luSI]_[luLI])
   Formic acid [luSI] => Formic acid [luLI]

7618. Exchange of N-Formimidoyl-L-GlutamateExchange of Formate (LI) (LI_EX_for[luLI]_[fe])
   Formic acid [luLI] => Formic acid [fe]

7619. Exchange of Hydrogen PeroxideExchange of HyaluronanExchange of Hyaluronan Biosynthesis, Precursor 1Exchange of BicarbonateExchange of Hexadecanoate (N-C16:0)Exchange of Hexadecenoate (N-C16:1)Exchange of 4, 17 Dihydroxy EstradiolExchange of Hexacosanoate (N-C26:0)Exchange of HistamineExchange of L-HomoserineExchange of HeptadecanoateExchange of Heparan Sulfate ProteoglycanExchange of HypotaurineExchange of L-HomocysteineExchangeExchange of Palmitoleoyl-CarnitineExchange of Heptadecanoyl Thanolamide (C17:0)Exchange of Hexadecenoyl Ethanolamide, C16:1-Ethanolamide (Delta 9)Exchange of HexadecanediocacidExchange of HomogentisateExchange of HomocarnosineExchange of HomocitrullineExchange of HexanoateExchange of HisArgCysExchange of HisArgSerExchange of HisAspExchange of HisCysCysExchange of HisGlnAlaExchange of HisGluExchange of HisGluGlnExchange of HisGlyLysExchange of HisHisLysExchange of HisLysAlaExchange of HisLysGluExchange of HisLysIleExchange of HisLysThrExchange of HisLysValExchange of HisMetExchange of HisMetGlnExchange of HisPheArgExchange of HisProLysExchange of HisTrpHisExchange of HomovanillateExchange of Hexanoate (N-C6:0)Exchange of ProtonExchange of WaterExchange of L-HistidineExchange of HypoxanthineExchange of Hexanoyl-GlycineExchange of 7, 10, 13-Hexadecatrienoic AcidExchange of Trans-Delta-2-Heptadecanoic AcidExchange of Trans-Hexadec-2-Enoyl CarnitineExchange of HDL_HsEX_hca24g(e)EX_hca6g(e)EX_hyochol(e) (Gall) (Gall_EX_h[bdG]_[bd])
   Hydrogen Ion [bdG] <=> Hydrogen Ion [bd]

7620. Exchange of Hydrogen PeroxideExchange of HyaluronanExchange of Hyaluronan Biosynthesis, Precursor 1Exchange of BicarbonateExchange of Hexadecanoate (N-C16:0)Exchange of Hexadecenoate (N-C16:1)Exchange of 4, 17 Dihydroxy EstradiolExchange of Hexacosanoate (N-C26:0)Exchange of HistamineExchange of L-HomoserineExchange of HeptadecanoateExchange of Heparan Sulfate ProteoglycanExchange of HypotaurineExchange of L-HomocysteineExchangeExchange of Palmitoleoyl-CarnitineExchange of Heptadecanoyl Thanolamide (C17:0)Exchange of Hexadecenoyl Ethanolamide, C16:1-Ethanolamide (Delta 9)Exchange of HexadecanediocacidExchange of HomogentisateExchange of HomocarnosineExchange of HomocitrullineExchange of HexanoateExchange of HisArgCysExchange of HisArgSerExchange of HisAspExchange of HisCysCysExchange of HisGlnAlaExchange of HisGluExchange of HisGluGlnExchange of HisGlyLysExchange of HisHisLysExchange of HisLysAlaExchange of HisLysGluExchange of HisLysIleExchange of HisLysThrExchange of HisLysValExchange of HisMetExchange of HisMetGlnExchange of HisPheArgExchange of HisProLysExchange of HisTrpHisExchange of HomovanillateExchange of Hexanoate (N-C6:0)Exchange of ProtonExchange of WaterExchange of L-HistidineExchange of HypoxanthineExchange of Hexanoyl-GlycineExchange of 7, 10, 13-Hexadecatrienoic AcidExchange of Trans-Delta-2-Heptadecanoic AcidExchange of Trans-Hexadec-2-Enoyl CarnitineExchange of HDL_HsEX_hca24g(e)EX_hca6g(e)EX_hyochol(e) (BileDuct) (BileDuct_EX_h[bd]_[luSI])
   Hydrogen Ion [bd] => Hydrogen Ion [luSI] Closed in the default model.

7621. Exchange of Hydrogen PeroxideExchange of HyaluronanExchange of Hyaluronan Biosynthesis, Precursor 1Exchange of BicarbonateExchange of Hexadecanoate (N-C16:0)Exchange of Hexadecenoate (N-C16:1)Exchange of 4, 17 Dihydroxy EstradiolExchange of Hexacosanoate (N-C26:0)Exchange of HistamineExchange of L-HomoserineExchange of HeptadecanoateExchange of Heparan Sulfate ProteoglycanExchange of HypotaurineExchange of L-HomocysteineExchangeExchange of Palmitoleoyl-CarnitineExchange of Heptadecanoyl Thanolamide (C17:0)Exchange of Hexadecenoyl Ethanolamide, C16:1-Ethanolamide (Delta 9)Exchange of HexadecanediocacidExchange of HomogentisateExchange of HomocarnosineExchange of HomocitrullineExchange of HexanoateExchange of HisArgCysExchange of HisArgSerExchange of HisAspExchange of HisCysCysExchange of HisGlnAlaExchange of HisGluExchange of HisGluGlnExchange of HisGlyLysExchange of HisHisLysExchange of HisLysAlaExchange of HisLysGluExchange of HisLysIleExchange of HisLysThrExchange of HisLysValExchange of HisMetExchange of HisMetGlnExchange of HisPheArgExchange of HisProLysExchange of HisTrpHisExchange of HomovanillateExchange of Hexanoate (N-C6:0)Exchange of ProtonExchange of WaterExchange of L-HistidineExchange of HypoxanthineExchange of Hexanoyl-GlycineExchange of 7, 10, 13-Hexadecatrienoic AcidExchange of Trans-Delta-2-Heptadecanoic AcidExchange of Trans-Hexadec-2-Enoyl CarnitineExchange of HDL_HsEX_hca24g(e)EX_hca6g(e)EX_hyochol(e) (SI) (SI_EX_h[luSI]_[luLI])
   Hydrogen Ion [luSI] => Hydrogen Ion [luLI]

7622. Exchange of Hydrogen PeroxideExchange of HyaluronanExchange of Hyaluronan Biosynthesis, Precursor 1Exchange of BicarbonateExchange of Hexadecanoate (N-C16:0)Exchange of Hexadecenoate (N-C16:1)Exchange of 4, 17 Dihydroxy EstradiolExchange of Hexacosanoate (N-C26:0)Exchange of HistamineExchange of L-HomoserineExchange of HeptadecanoateExchange of Heparan Sulfate ProteoglycanExchange of HypotaurineExchange of L-HomocysteineExchangeExchange of Palmitoleoyl-CarnitineExchange of Heptadecanoyl Thanolamide (C17:0)Exchange of Hexadecenoyl Ethanolamide, C16:1-Ethanolamide (Delta 9)Exchange of HexadecanediocacidExchange of HomogentisateExchange of HomocarnosineExchange of HomocitrullineExchange of HexanoateExchange of HisArgCysExchange of HisArgSerExchange of HisAspExchange of HisCysCysExchange of HisGlnAlaExchange of HisGluExchange of HisGluGlnExchange of HisGlyLysExchange of HisHisLysExchange of HisLysAlaExchange of HisLysGluExchange of HisLysIleExchange of HisLysThrExchange of HisLysValExchange of HisMetExchange of HisMetGlnExchange of HisPheArgExchange of HisProLysExchange of HisTrpHisExchange of HomovanillateExchange of Hexanoate (N-C6:0)Exchange of ProtonExchange of WaterExchange of L-HistidineExchange of HypoxanthineExchange of Hexanoyl-GlycineExchange of 7, 10, 13-Hexadecatrienoic AcidExchange of Trans-Delta-2-Heptadecanoic AcidExchange of Trans-Hexadec-2-Enoyl CarnitineExchange of HDL_HsEX_hca24g(e)EX_hca6g(e)EX_hyochol(e) (LI) (LI_EX_h[luLI]_[fe])
   Hydrogen Ion [luLI] => Hydrogen Ion [fe]

7623. Exchange of Phenylacetate (Gall) (Gall_EX_pac[bdG]_[bd])
   Phenylacetic acid [bdG] <=> Phenylacetic acid [bd]

7624. Exchange of Phenylacetate (BileDuct) (BileDuct_EX_pac[bd]_[luSI])
   Phenylacetic acid [bd] => Phenylacetic acid [luSI] Closed in the default model.

7625. Exchange of Phenylacetate (SI) (SI_EX_pac[luSI]_[luLI])
   Phenylacetic acid [luSI] => Phenylacetic acid [luLI]

7626. Exchange of Phenylacetate (LI) (LI_EX_pac[luLI]_[fe])
   Phenylacetic acid [luLI] => Phenylacetic acid [fe]

7627. Exchange of Phenylpyruvate (Gall) (Gall_EX_phpyr[bdG]_[bd])
   Phenylpyruvic acid [bdG] <=> Phenylpyruvic acid [bd]

7628. Exchange of Phenylpyruvate (BileDuct) (BileDuct_EX_phpyr[bd]_[luSI])
   Phenylpyruvic acid [bd] => Phenylpyruvic acid [luSI] Closed in the default model.

7629. Exchange of Phenylpyruvate (SI) (SI_EX_phpyr[luSI]_[luLI])
   Phenylpyruvic acid [luSI] => Phenylpyruvic acid [luLI]

7630. Exchange of Phenylpyruvate (LI) (LI_EX_phpyr[luLI]_[fe])
   Phenylpyruvic acid [luLI] => Phenylpyruvic acid [fe]

7631. Exchange of Phosphate (Gall) (Gall_EX_pi[bdG]_[bd])
   Phosphate [bdG] <=> Phosphate [bd]

7632. Exchange of L-Palmitoylcarnitine (Gall) (Gall_EX_pmtcrn[bdG]_[bd])
   L-Palmitoylcarnitine [bdG] <=> L-Palmitoylcarnitine [bd]

7633. Exchange of L-Palmitoylcarnitine (BileDuct) (BileDuct_EX_pmtcrn[bd]_[luSI])
   L-Palmitoylcarnitine [bd] => L-Palmitoylcarnitine [luSI] Closed in the default model.

7634. Exchange of L-Palmitoylcarnitine (SI) (SI_EX_pmtcrn[luSI]_[luLI])
   L-Palmitoylcarnitine [luSI] => L-Palmitoylcarnitine [luLI]

7635. Exchange of L-Palmitoylcarnitine (LI) (LI_EX_pmtcrn[luLI]_[fe])
   L-Palmitoylcarnitine [luLI] => L-Palmitoylcarnitine [fe]

7636. Exchange of Propionate (Gall) (Gall_EX_ppa[bdG]_[bd])
   Propionic acid [bdG] <=> Propionic acid [bd]

7637. Exchange of Propionate (BileDuct) (BileDuct_EX_ppa[bd]_[luSI])
   Propionic acid [bd] => Propionic acid [luSI] Closed in the default model.

7638. Exchange of Propionate (SI) (SI_EX_ppa[luSI]_[luLI])
   Propionic acid [luSI] => Propionic acid [luLI]

7639. Exchange of Propionate (LI) (LI_EX_ppa[luLI]_[fe])
   Propionic acid [luLI] => Propionic acid [fe]

7640. Exchange of 7Z, 10Z-Hexadecadienoic Acid (Gall) (Gall_EX_thexdd[bdG]_[bd])
   "7Z,10Z-Hexadecadienoic Acid" [bdG] <=> "7Z,10Z-Hexadecadienoic Acid" [bd]

7641. Exchange of 7Z, 10Z-Hexadecadienoic Acid (BileDuct) (BileDuct_EX_thexdd[bd]_[luSI])
   "7Z,10Z-Hexadecadienoic Acid" [bd] => "7Z,10Z-Hexadecadienoic Acid" [luSI] Closed in the default model.

7642. Exchange of 7Z, 10Z-Hexadecadienoic Acid (SI) (SI_EX_thexdd[luSI]_[luLI])
   "7Z,10Z-Hexadecadienoic Acid" [luSI] => "7Z,10Z-Hexadecadienoic Acid" [luLI]

7643. Exchange of 7Z, 10Z-Hexadecadienoic Acid (LI) (LI_EX_thexdd[luLI]_[fe])
   "7Z,10Z-Hexadecadienoic Acid" [luLI] => "7Z,10Z-Hexadecadienoic Acid" [fe]

7644. Exchange of Timnodonic Acid (Gall) (Gall_EX_tmndnc[bdG]_[bd])
   Eicosapentaenoic acid [bdG] <=> Eicosapentaenoic acid [bd]

7645. Exchange of Timnodonic Acid (BileDuct) (BileDuct_EX_tmndnc[bd]_[luSI])
   Eicosapentaenoic acid [bd] => Eicosapentaenoic acid [luSI] Closed in the default model.

7646. Exchange of Timnodonic Acid (SI) (SI_EX_tmndnc[luSI]_[luLI])
   Eicosapentaenoic acid [luSI] => Eicosapentaenoic acid [luLI]

7647. Exchange of Timnodonic Acid (LI) (LI_EX_tmndnc[luLI]_[fe])
   Eicosapentaenoic acid [luLI] => Eicosapentaenoic acid [fe]

7648. Exchange of 15-Keto-Prostaglandin F2A (Gall) (Gall_EX_15kprostgf2[bpG]_[bp])
   15-Keto-Prostaglandin F2A [bpG] => 15-Keto-Prostaglandin F2A [bp]

7649. Exchange of 15-Keto-Prostaglandin F2A (Liver) (Liver_EX_15kprostgf2[bpL]_[bp])
   15-Keto-Prostaglandin F2A [bp] => 15-Keto-Prostaglandin F2A [bpL]

7650. Exchange of 4-Acetamidobutanoate (Gall) (Gall_EX_4aabutn[bpG]_[bp])
   4-Acetamidobutanoic acid [bpG] => 4-Acetamidobutanoic acid [bp]

7651. Exchange of 5, 6-Dihydrothymine (Gall) (Gall_EX_56dthm[bpG]_[bp])
   Dihydrothymine [bpG] => Dihydrothymine [bp]

7652. Exchange of Prostaglandin-E3 (Gall) (Gall_EX_HC02213[bpG]_[bp])
   Prostaglandin E3 [bpG] => Prostaglandin E3 [bp]

7653. Exchange of Acetoacetate (Gall) (Gall_EX_acac[bpG]_[bp])
   Acetoacetic acid [bpG] => Acetoacetic acid [bp]

7654. Exchange of Acetoacetate (Liver) (Liver_EX_acac[bpL]_[bp])
   Acetoacetic acid [bp] => Acetoacetic acid [bpL]

7655. Exchange of 3', 8'-Ld1 (Gall) (Gall_EX_acnacngal14acglcgalgluside_hs[bpG]_[bp])
   "3',8'-LD1" [bpG] => "3',8'-LD1" [bp]

7656. Exchange of 3', 8'-Ld1 (Liver) (Liver_EX_acnacngal14acglcgalgluside_hs[bpL]_[bp])
   "3',8'-LD1" [bp] => "3',8'-LD1" [bpL]

7657. Exchange of D-Alanine (Gall) (Gall_EX_ala_D[bpG]_[bp])
   D-Alanine [bpG] => D-Alanine [bp]

7658. Exchange of CholineExchange of CholateExchange of Choline Phosphate (Gall) (Gall_EX_chol[bpG]_[bp])
   Choline [bpG] => Choline [bp]

7659. Exchange of Carbon MonoxideExchange of Coenzyme AExchange of CortisoneExchange of Core 4 (Mucin O-Glycan)Exchange of Core 5 (Mucin O-Glycan)Exchange of Core 7 (Mucin O-Glycan)Exchange of Core 8 (Mucin O-Glycan)Exchange of Carbon DioxideExchange of CocaineEX_coprost(e) (Gall) (Gall_EX_co[bpG]_[bp])
   Carbon monoxide [bpG] => Carbon monoxide [bp]

7660. Exchange of Chondroitin Sulfate A (Galnac4S-Glca) Proteoglycan (Gall) (Gall_EX_cspg_a[bpG]_[bp])
   Chondroitin Sulfate A (GalNac4S-Glca) Proteoglycan [bpG] => Chondroitin Sulfate A (GalNac4S-Glca) Proteoglycan [bp]

7661. Exchange of Chondroitin Sulfate A (Galnac4S-Glca) Proteoglycan (Liver) (Liver_EX_cspg_a[bpL]_[bp])
   Chondroitin Sulfate A (GalNac4S-Glca) Proteoglycan [bp] => Chondroitin Sulfate A (GalNac4S-Glca) Proteoglycan [bpL]

7662. Exchange of Chondroitin Sulfate C (Galnac6S-Glca) Proteoglycan (Gall) (Gall_EX_cspg_c[bpG]_[bp])
   Chondroitin Sulfate C (GalNac6S-Glca) Proteoglycan [bpG] => Chondroitin Sulfate C (GalNac6S-Glca) Proteoglycan [bp]

7663. Exchange of Chondroitin Sulfate C (Galnac6S-Glca) Proteoglycan (Liver) (Liver_EX_cspg_c[bpL]_[bp])
   Chondroitin Sulfate C (GalNac6S-Glca) Proteoglycan [bp] => Chondroitin Sulfate C (GalNac6S-Glca) Proteoglycan [bpL]

7664. Exchange of GlyceroneExchange of Glycerone Phosphate (Gall) (Gall_EX_dha[bpG]_[bp])
   Dihydroxyacetone [bpG] => Dihydroxyacetone [bp]

7665. Exchange of GlyceroneExchange of Glycerone Phosphate (Liver) (Liver_EX_dha[bpL]_[bp])
   Dihydroxyacetone [bp] => Dihydroxyacetone [bpL]

7666. Exchange of Dehydroascorbide (Gall) (Gall_EX_dhdascb[bpG]_[bp])
   Dehydroascorbic acid [bpG] => Dehydroascorbic acid [bp]

7667. Exchange of N-Formimidoyl-L-Glutamate (Gall) (Gall_EX_forglu[bpG]_[bp])
   Formiminoglutamic acid [bpG] => Formiminoglutamic acid [bp]

7668. Exchange of N-Formimidoyl-L-Glutamate (Liver) (Liver_EX_forglu[bpL]_[bp])
   Formiminoglutamic acid [bp] => Formiminoglutamic acid [bpL]

7669. Exchange of D-Fructose (Gall) (Gall_EX_fru[bpG]_[bp])
   D-Fructose [bpG] => D-Fructose [bp]

7670. Exchange of Iv3-A-Neu5Ac, Iii4-A-Fuc-Lc4Cer (Gall) (Gall_EX_fucacngalacglcgalgluside_hs[bpG]_[bp])
   "Iv3-A-Neu5Ac,Iii4-A-Fuc-Lc4Cer" [bpG] => "Iv3-A-Neu5Ac,Iii4-A-Fuc-Lc4Cer" [bp]

7671. Exchange of (Gal)3 (Glc)1 (GlcNac)1 (LFuc)2 (Cer)1 (Gall) (Gall_EX_fucgalfucgalacglcgalgluside_hs[bpG]_[bp])
   (Gal)3 (Glc)1 (GlcNac)1 (LFuc)2 (Cer)1 [bpG] => (Gal)3 (Glc)1 (GlcNac)1 (LFuc)2 (Cer)1 [bp]

7672. Exchange of (Gal)6 (Glc)1 (GlcNac)3 (LFuc)2 (Cer)1 (Gall) (Gall_EX_galgalfucfucgalacglcgalacglcgal14acglcgalgluside_hs[bpG]_[bp])
   (Gal)6 (Glc)1 (GlcNac)3 (LFuc)2 (Cer)1 [bpG] => (Gal)6 (Glc)1 (GlcNac)3 (LFuc)2 (Cer)1 [bp]

7673. Exchange of Globoside (Homo Sapiens) (Gall) (Gall_EX_gbside_hs[bpG]_[bp])
   Tetrahexosylceramide (d18:1/12:0) [bpG] => Tetrahexosylceramide (d18:1/12:0) [bp]

7674. Exchange of D-Glucuronate (Gall) (Gall_EX_glcur[bpG]_[bp])
   D-Glucuronic acid [bpG] => D-Glucuronic acid [bp]

7675. Exchange of Gq1Balpha (Homo Sapiens) (Gall) (Gall_EX_gq1balpha_hs[bpG]_[bp])
   Gq1Balpha [bpG] => Gq1Balpha [bp]

7676. Exchange of Hydrogen PeroxideExchange of HyaluronanExchange of Hyaluronan Biosynthesis, Precursor 1Exchange of BicarbonateExchange of Hexadecanoate (N-C16:0)Exchange of Hexadecenoate (N-C16:1)Exchange of 4, 17 Dihydroxy EstradiolExchange of Hexacosanoate (N-C26:0)Exchange of HistamineExchange of L-HomoserineExchange of HeptadecanoateExchange of Heparan Sulfate ProteoglycanExchange of HypotaurineExchange of L-HomocysteineExchangeExchange of Palmitoleoyl-CarnitineExchange of Heptadecanoyl Thanolamide (C17:0)Exchange of Hexadecenoyl Ethanolamide, C16:1-Ethanolamide (Delta 9)Exchange of HexadecanediocacidExchange of HomogentisateExchange of HomocarnosineExchange of HomocitrullineExchange of HexanoateExchange of HisArgCysExchange of HisArgSerExchange of HisAspExchange of HisCysCysExchange of HisGlnAlaExchange of HisGluExchange of HisGluGlnExchange of HisGlyLysExchange of HisHisLysExchange of HisLysAlaExchange of HisLysGluExchange of HisLysIleExchange of HisLysThrExchange of HisLysValExchange of HisMetExchange of HisMetGlnExchange of HisPheArgExchange of HisProLysExchange of HisTrpHisExchange of HomovanillateExchange of Hexanoate (N-C6:0)Exchange of ProtonExchange of WaterExchange of L-HistidineExchange of HypoxanthineExchange of Hexanoyl-GlycineExchange of 7, 10, 13-Hexadecatrienoic AcidExchange of Trans-Delta-2-Heptadecanoic AcidExchange of Trans-Hexadec-2-Enoyl CarnitineExchange of HDL_HsEX_hca24g(e)EX_hca6g(e)EX_hyochol(e) (Gall) (Gall_EX_h[bpG]_[bp])
   Hydrogen Ion [bpG] => Hydrogen Ion [bp]

7677. Exchange of Heparan Sulfate Proteoglycan (Gall) (Gall_EX_hspg[bpG]_[bp])
   Heparan Sulfate Proteoglycan [bpG] => Heparan Sulfate Proteoglycan [bp]

7678. Exchange of Hypoxanthine (Gall) (Gall_EX_hxan[bpG]_[bp])
   Hypoxanthine [bpG] => Hypoxanthine [bp]

7679. Exchange of L-Iduronate (Gall) (Gall_EX_idour[bpG]_[bp])
   Iduronic acid [bpG] => Iduronic acid [bp]

7680. Exchange of L-Lactate (Gall) (Gall_EX_lac_L[bpG]_[bp])
   L-Lactic acid [bpG] => L-Lactic acid [bp]

7681. Exchange of Leukotriene B4Exchange of W-Carboxy Leukotriene B4Exchnage for W-Hydroxyl Leukotriene B4 (Gall) (Gall_EX_leuktrB4[bpG]_[bp])
   Leukotriene B4 [bpG] => Leukotriene B4 [bp]

7682. Exchange of Leukotriene E4 (Gall) (Gall_EX_leuktrE4[bpG]_[bp])
   Leukotriene E4 [bpG] => Leukotriene E4 [bp]

7683. Exchange of Lysophosphatidylcholine (Gall) (Gall_EX_lpchol_hs[bpG]_[bp])
   1-Acyl-Sn-Glycero-3-Phosphocholine [bpG] => 1-Acyl-Sn-Glycero-3-Phosphocholine [bp]

7684. Exchange of L-Malate (Gall) (Gall_EX_mal_L[bpG]_[bp])
   L-Malic acid [bpG] => L-Malic acid [bp]

7685. Exchange of L-Malate (Liver) (Liver_EX_mal_L[bpL]_[bp])
   L-Malic acid [bp] => L-Malic acid [bpL]

7686. Exchange of Metanephrine (Gall) (Gall_EX_mepi[bpG]_[bp])
   Metanephrine [bpG] => Metanephrine [bp]

7687. Exchange of NicotinateExchange of Acetyl-Vanilalanine (Gall) (Gall_EX_nac[bpG]_[bp])
   Nicotinic acid [bpG] => Nicotinic acid [bp]

7688. Exchange of Superoxide Anion (Gall) (Gall_EX_o2s[bpG]_[bp])
   Superoxide [bpG] => Superoxide [bp]

7689. Exchange of OrotateExchange (Gall) (Gall_EX_orot[bpG]_[bp])
   Orotic acid [bpG] => Orotic acid [bp]

7690. Exchange of 1-Pentadecanoylglycerophosphoethanolamine (C15:0 Pe) (Gall) (Gall_EX_pe15_hs[bpG]_[bp])
   1-Pentadecanoylglycerophosphoethanolamine (C15:0 Pe) [bpG] => 1-Pentadecanoylglycerophosphoethanolamine (C15:0 Pe) [bp]

7691. Exchange of 1-Pentadecanoylglycerophosphoethanolamine (C15:0 Pe) (Liver) (Liver_EX_pe15_hs[bpL]_[bp])
   1-Pentadecanoylglycerophosphoethanolamine (C15:0 Pe) [bp] => 1-Pentadecanoylglycerophosphoethanolamine (C15:0 Pe) [bpL]

7692. Exchange of Propionate (Gall) (Gall_EX_ppa[bpG]_[bp])
   Propionic acid [bpG] => Propionic acid [bp]

7693. Exchange of L-Prolinylglycine (Gall) (Gall_EX_progly[bpG]_[bp])
   L-Prolinylglycine [bpG] => L-Prolinylglycine [bp]

7694. Exchange of Prostaglandin I2 (Gall) (Gall_EX_prostgi2[bpG]_[bp])
   Prostaglandin I2 [bpG] => Prostaglandin I2 [bp]

7695. Exchange of Pyruvate (Gall) (Gall_EX_pyr[bpG]_[bp])
   Pyruvic acid [bpG] => Pyruvic acid [bp]

7696. Exchange of Pyruvate (Liver) (Liver_EX_pyr[bpL]_[bp])
   Pyruvic acid [bp] => Pyruvic acid [bpL]

7697. Exchange of Ubiquinol (Gall) (Gall_EX_q10h2[bpG]_[bp])
   QH2 [bpG] => QH2 [bp]

7698. Exchange of Sphinganine (Gall) (Gall_EX_sphgn[bpG]_[bp])
   Sphinganine [bpG] => Sphinganine [bp]

7699. Exchange of Sphingosine (Gall) (Gall_EX_sphings[bpG]_[bp])
   Sphingosine [bpG] => Sphingosine [bp]

7700. Exchange of Sphingomyelin (Gall) (Gall_EX_sphmyln_hs[bpG]_[bp])
   Sphingomyelin [bpG] => Sphingomyelin [bp]

7701. Exchange of Sphingomyelin (Liver) (Liver_EX_sphmyln_hs[bpL]_[bp])
   Sphingomyelin [bp] => Sphingomyelin [bpL]

7702. Exchange of 5,6,7,8-Tetrahydrobiopterin (Gall) (Gall_EX_thbpt[bpG]_[bp])
   Tetrahydrobiopterin [bpG] => Tetrahydrobiopterin [bp]